. (ModelSEED/MicrobiomeNotebooks): Folate biosynthesis
Organism: Bilophila wadsworthia ATCC 49260
17 reactions and 12 genes.
The model file names no subsystems; reactions are grouped by the subsystem or pathway that their identifiers have in BiGG, VMH, KEGG or MetaCyc, so a group may be only a fragment of its pathway.

1. GTP 8,9-hydrolase, EC 3.5.4.16
   H2O + GTP -> Formamidopyrimidine nucleoside triphosphate  (cytosol)
   Genes: MLHPCA_00580

2. formamidopyrimidine nucleoside triphosphate amidohydrolase, EC 3.5.4.16
   H2O + Formamidopyrimidine nucleoside triphosphate <-> Formate + H+ + 2,5-Diaminopyrimidine nucleoside triphosphate  (cytosol)
   Genes: MLHPCA_00580

3. 2,5-Diaminopyrimidine nucleoside triphosphate mutase, EC 3.5.4.16
   2,5-Diaminopyrimidine nucleoside triphosphate <-> 2,5-Diamino-6-(5'-triphosphoryl-3',4'-trihydroxy-2'-oxopentyl)- amino-4-oxopyrimidine  (cytosol)
   Genes: MLHPCA_00580 or MLHPCA_04650

4. 2-Amino-4-hydroxy-6-(erythro-1,2,3-trihydroxypropyl) dihydropteridine triphosphate hydrolase, EC 3.5.4.16
   2,5-Diamino-6-(5'-triphosphoryl-3',4'-trihydroxy-2'-oxopentyl)- amino-4-oxopyrimidine -> H2O + 7,8-Dihydroneopterin 3'-triphosphate  (cytosol)
   Genes: MLHPCA_00580

5. 2-Amino-4-hydroxy-6-(erythro-1,2,3-trihydroxypropyl) dihydropteridine triphosphate phosphohydrolase (alkaline optimum), EC 3.1.3.1
   3 H2O + 7,8-Dihydroneopterin 3'-triphosphate -> 3 Phosphate + 3 H+ + Dihydroneopterin  (cytosol)
   Genes: MLHPCA_08780 or MLHPCA_14730

6. 2-amino-4-hydroxy-6-(D-erythro-1,2,3-trihydroxypropyl)-7,8-dihydropteridine glycolaldehyde-lyase, EC 4.1.2.25
   Dihydroneopterin -> Glycolaldehyde + 6-hydroxymethyl dihydropterin  (cytosol)

7. ATP:2-amino-4-hydroxy-6-hydroxymethyl-7,8-dihydropteridine 6'-pyrophosphotransferase, EC 2.7.6.3
   ATP + 6-hydroxymethyl dihydropterin -> AMP + H+ + 2-Amino-4-hydroxy-6-hydroxymethyl-7-8-dihydropteridinediphosphate  (cytosol)
   Genes: MLHPCA_10730

8. 2-amino-4-hydroxy-6-hydroxymethyl-7,8-dihydropteridine-diphosphate:4-aminobenzoate 2-amino-4-hydroxydihydropteridine-6-methenyltransferase, EC 2.5.1.15
   ABEE + 2-Amino-4-hydroxy-6-hydroxymethyl-7-8-dihydropteridinediphosphate -> PPi + H+ + Dihydropteroate  (cytosol)
   Genes: MLHPCA_08420 or MLHPCA_10730

9. 2-amino-4-hydroxy-6-hydroxymethyl-7,8-dihydropteridine:4-aminobenzoate 2-amino-4-hydroxydihydropteridine-6-methenyltransferase, EC 2.5.1.15
   ABEE + 6-hydroxymethyl dihydropterin <-> H2O + Dihydropteroate  (cytosol)
   Genes: MLHPCA_08420 or MLHPCA_10730

10. 7,8-dihydropteroate:L-glutamate ligase (ADP-forming), EC 6.3.2.12, 6.3.2.17
   ATP + L-Glutamate + Dihydropteroate -> ADP + Phosphate + H+ + Dihydrofolate  (cytosol)
   Genes: MLHPCA_15505 and MLHPCA_15505

11. 7,8-dihydroneopterin 3'-triphosphate acetaldehyde-lyase (6-carboxy-5,6,7,8-tetrahydropterin and triphosphate-forming), EC 4.1.2.50
   H2O + 7,8-Dihydroneopterin 3'-triphosphate <-> H+ + Acetaldehyde + Triphosphate + 2-amino-4-oxo-3,4,5,6,7,8-hexahydropteridine-6-carboxylate  (cytosol)
   Genes: MLHPCA_11410

12. 6-carboxy-5,6,7,8-tetrahydropterin ammonia-lyase, EC 4.3.99.3
   H+ + 2-amino-4-oxo-3,4,5,6,7,8-hexahydropteridine-6-carboxylate -> NH3 + 2-amino-4-oxo-4,7-dihydro-3H-pyrrolo[2,3-d]pyrimidine-5-carboxylate  (cytosol)
   Genes: MLHPCA_01880

13. 7-carboxy-7-carbaguanine:ammonia ligase (ADP-forming), EC 6.3.4.20
   ATP + NH3 + 2-amino-4-oxo-4,7-dihydro-3H-pyrrolo[2,3-d]pyrimidine-5-carboxylate -> H2O + ADP + Phosphate + H+ + 7-Cyano-7-deazaguanine  (cytosol)
   Genes: MLHPCA_01875

14. 7-aminomethyl-7-carbaguanine:NADP+ oxidoreductase, EC 1.7.1.13
   2 NADP + Base Q <-> 2 NADPH + 3 H+ + 7-Cyano-7-deazaguanine  (cytosol)
   Genes: MLHPCA_08520

15. chorismate:L-glutamine aminotransferase, EC 2.6.1.85
   L-Glutamine + Chorismate -> L-Glutamate + ADC  (cytosol)

16. Tetrahydrofolate:L-glutamate gamma-ligase (ADP-forming), EC 6.3.2.17
   ATP + L-Glutamate + Tetrahydrofolate -> ADP + Phosphate + H+ + THF-L-glutamate  (cytosol)
   Genes: MLHPCA_15505

17. 4-amino-4-deoxychorismate pyruvate-lyase, EC 4.1.3.38
   ADC -> Pyruvate + H+ + ABEE  (cytosol)
   Genes: MLHPCA_04675